Cardiolipin Biosynthesis CL(14:0/20:2(11Z,14Z)/22:5(7Z,10Z,13Z,16Z,19Z)/22:5(4Z,7Z,10Z,13Z,16Z)) (PW203534)

Organism: Homo sapiens
Category: Metabolic

Reactions among these elements:
1. Dihydroxyacetone phosphate + NADH => Glycerol 3-phosphate + NAD; enzyme: Glycerol-3-phosphate dehydrogenase [NAD(+)], cytoplasmic (GPD1)
2. Tetradecanoyl-CoA  + Glycerol 3-phosphate => Coenzyme A + LysoPA(14:0/0:0); enzyme: Glycerol-3-phosphate acyltransferase (GPAM), glycerol-3-phosphate acyltransferase
3. LysoPA(14:0/0:0) + Eicosadienoyl-CoA => Coenzyme A + PA(14:0/20:2(11Z,14Z)); enzyme: 1-Acyl-sn-glycerol-3-phosphate acyltransferase epsilon

Proteins:
Glycerol-3-phosphate dehydrogenase [NAD(+)], cytoplasmic (GPD1, P21695); 1-Acyl-sn-glycerol-3-phosphate acyltransferase epsilon (AGPAT5, Q9NUQ2); Phosphatidate cytidylyltransferase 2 (CDS2, O95674); CDP-diacylglycerol--glycerol-3-phosphate 3-phosphatidyltransferase, mitochondrial (PGS1, Q32NB8); Phosphatidylglycerophosphatase and protein-tyrosine phosphatase 1 (PTPMT1, Q8WUK0); Cardiolipin synthase (CRLS1, Q9UJA2); Glycerol-3-phosphate acyltransferase

Genes in the diagram:
GPAM

Metabolites:
CDP-DG(22:5(7Z,10Z,13Z,16Z,19Z)/22:5(4Z,7Z,10Z,13Z,16Z)); Coenzyme A; Cytidine monophosphate; Cytidine triphosphate; Dihydroxyacetone phosphate; Eicosadienoyl-CoA; Glycerol 3-phosphate; Hydrogen Ion; LysoPA(14:0/0:0); NAD; NADH; PA(14:0/20:2(11Z,14Z)); PG(16:0/16:0); Phosphate; Pyrophosphate; Tetradecanoyl-CoA ; Water

Summary:
Cardiolipin (CL) is an important component of the inner mitochondrial membrane where it constitutes about 20% of the total lipid composition. It is essential for the optimal function of numerous enzymes that are involved in mitochondrial energy metabolism (Wikipedia). Cardiolipin biosynthesis occurs mainly in the mitochondria, but there also exists an alternative synthesis route for CDP-diacylglycerol that takes place in the endoplasmic reticulum. This second route may supplement this pathway. All membrane-localized enzymes are coloured dark green in the image. First, dihydroxyacetone phosphate (or glycerone phosphate) from glycolysis is used by the cytosolic enzyme glycerol-3-phosphate dehydrogenase [NAD(+)] to synthesize sn-glycerol 3-phosphate. Second, the mitochondrial outer membrane enzyme glycerol-3-phosphate acyltransferase esterifies an acyl-group to the sn-1 position of sn-glycerol 3-phosphate to form 1-acyl-sn-glycerol 3-phosphate (lysophosphatidic acid or LPA). Third, the enzyme 1-acyl-sn-glycerol-3-phosphate acyltransferase converts LPA into phosphatidic acid (PA or 1,2-diacyl-sn-glycerol 3-phosphate) by esterifying an acyl-group to the sn-2 position of the glycerol backbone. PA is then transferred to the inner mitochondrial membrane to continue cardiolipin synthesis. Fourth, magnesium-dependent phosphatidate cytidylyltransferase catalyzes the conversion of PA into CDP-diacylglycerol. Fifth, CDP-diacylglycerol--glycerol-3-phosphate 3-phosphatidyltransferase synthesizes phosphatidylglycerophosphate (PGP). Sixth, phosphatidylglycerophosphatase and protein-tyrosine phosphatase dephosphorylates PGP to form phosphatidylglycerol (PG). Last, cardiolipin synthase catalyzes the synthesis of cardiolipin by transferring a phosphatidyl group from a second CDP-diacylglycerol to PG. It requires a divalent metal cation cofactor.

References:
PMID 16678169, PMID 21173190, PMID 22409430, PMID 16460752